# De Novo Triacylglycerol Biosynthesis TG(20:1(11Z)/22:6(4Z,7Z,10Z,13Z,16Z,19Z)/22:2(13Z,16Z)) (PW173553)

Organism: Rattus norvegicus
Category: Metabolic
Propagated by homology from PW023860

## Reactions among these elements
1. Dihydroxyacetone phosphate + NADH => Glycerol 3-phosphate + NAD; catalysed by Glycerol-3-phosphate dehydrogenase [NAD(+)], cytoplasmic
2. Gondoyl-CoA + Glycerol 3-phosphate => Coenzyme A + LysoPA(20:1(11Z)/0:0); catalysed by Glycerol-3-phosphate acyltransferase (Gpat2)
3. LysoPA(20:1(11Z)/0:0) + Docosahexaenoyl-CoA => Coenzyme A + PA(20:1(11Z)/22:6(4Z,7Z,10Z,13Z,16Z,19Z)); catalysed by 1-Acyl-sn-glycerol-3-phosphate acyltransferase
4. PA(20:1(11Z)/22:6(4Z,7Z,10Z,13Z,16Z,19Z)) + Water => DG(20:1(11Z)/22:6(4Z,7Z,10Z,13Z,16Z,19Z)/0:0) + Phosphate; catalysed by Phosphatidate phosphatase
5. DG(20:1(11Z)/22:6(4Z,7Z,10Z,13Z,16Z,19Z)/0:0) + Docosadienoyl-CoA => TG(20:1(11Z)/22:6(4Z,7Z,10Z,13Z,16Z,19Z)/22:2(13Z,16Z)) + Coenzyme A; catalysed by Diacylglycerol O-acyltransferase

## Proteins
Glycerol-3-phosphate dehydrogenase [NAD(+)], cytoplasmic (Gpd1, Q5I0F4)

## Metabolites
Coenzyme A; DG(20:1(11Z)/22:6(4Z,7Z,10Z,13Z,16Z,19Z)/0:0); Dihydroxyacetone phosphate; Docosadienoyl-CoA; Docosahexaenoyl-CoA; Glycerol 3-phosphate; Gondoyl-CoA; Hydrogen Ion; LysoPA(20:1(11Z)/0:0); NAD; NADH; PA(20:1(11Z)/22:6(4Z,7Z,10Z,13Z,16Z,19Z)); Phosphate; TG(20:1(11Z)/22:6(4Z,7Z,10Z,13Z,16Z,19Z)/22:2(13Z,16Z)); Water

## Description
A triglyceride (TG, triacylglycerol, TAG, or triacylglyceride) is an ester derived from glycerol and three fatty acids. Triglycerides are the main constituents of body fat in humans and other animals, as well as vegetable fat. They are also present in the blood to enable the bidirectional transference of adipose fat and blood glucose from the liver, and are a major component of human skin oils. (Wikipedia) De novo biosynthesis of triglycerides is also known as the phosphatidic acid pathway, and it is mainly associated with the liver and adipose tissue. All membrane-localized enzymes are coloured dark green in the image. First, dihydroxyacetone phosphate (or glycerone phosphate) from glycolysis is used by the cytosolic enzyme glycerol-3-phosphate dehydrogenase [NAD(+)] to synthesize sn-glycerol 3-phosphate. Second, the mitochondrial outer membrane enzyme glycerol-3-phosphate acyltransferase esterifies an acyl-group to the sn-1 position of sn-glycerol 3-phosphate to form 1-acyl-sn-glycerol 3-phosphate (lysophosphatidic acid or LPA). The next three steps are localized to the endoplasmic reticulum membrane. The enzyme 1-acyl-sn-glycerol-3-phosphate acyltransferase converts LPA into phosphatidic acid (1,2-diacyl-sn-glycerol 3-phosphate) by esterifying an acyl-group to the sn-2 position of the glycerol backbone. Next, magnesium-dependent phosphatidate phosphatase catalyzes the conversion of phosphatidic acid into diacylglycerol. Last, the enzyme diacylglycerol O-acyltransferase synthesizes triacylglycerol from diacylglycerol and a fatty acyl-CoA.